iBsu1103 (SophiaSantos/DesignOptimizationMicrobialCommunities): D-Glutamine and D-glutamate metabolism
Organism: an organism or community that the file does not name
3 reactions.
The model file names no subsystems; reactions are grouped by the subsystem or pathway that their identifiers have in BiGG, VMH, KEGG or MetaCyc, so a group may be only a fragment of its pathway.

1. L-Glutamate racemase (rxn00193), EC 5.1.1.3
   <->

2. UDP-N-acetylmuramate:L-alanine ligase (ADP-forming) (rxn02286), EC 6.3.2.8
   L-Alanine + ATP_C10H13N5O13P3 + UDP-N-acetylmuramate_C20H28N3O19P2 -> H+ + Orthophosphate_HO4P + ADP_C10H13N5O10P2 + UDP-N-acetylmuramoyl-L-alanine_C23H33N4O20P2  (cytosol)

3. UDP-N-acetylmuramoyl-L-alanine:D-glutamate ligase(ADP-forming) (rxn02008), EC 6.3.2.9
   L-Glutamate_C5H8NO4 + ATP_C10H13N5O13P3 + UDP-N-acetylmuramoyl-L-alanine_C23H33N4O20P2 -> H+ + UDP-N-acetylmuramoyl-L-alanyl-D-glutamate_C28H39N5O23P2 + Orthophosphate_HO4P + ADP_C10H13N5O10P2  (cytosol)